Starch and sucrose metabolism in an organism or community that the file does not name
Subsystem of bin4.mdl (vicru93/Community-scale-metabolic-modelling-in-AD), a genome-scale metabolic model of an organism or community that the file does not name. It holds 5 reactions and 6 genes.
The model file names no subsystems; reactions are grouped by the subsystem or pathway that their identifiers have in BiGG, VMH, KEGG or MetaCyc, so a group may be only a fragment of its pathway.

1. Amylomaltase (maltotriose) (rxn08126_c0), EC 2.4.1.25, 2.4.1.8, 3.2.1.20, 4.2.1.131
   Maltose + Amylotriose <-> D-Glucose + Maltotetraose  (cytosol)
   Genes: bin4_IDBA_re-assembly_contigs.fa_assembly.RAST.CDS.1631_mRNA and bin4_IDBA_re-assembly_contigs.fa_assembly.RAST.CDS.1631

2. Amylomaltase (maltotetraose) (rxn08127_c0), EC 2.4.1.25, 2.4.1.8, 3.2.1.20, 4.2.1.131
   Maltose + Maltotetraose <-> D-Glucose + Maltopentaose  (cytosol)
   Genes: bin4_IDBA_re-assembly_contigs.fa_assembly.RAST.CDS.1631_mRNA and bin4_IDBA_re-assembly_contigs.fa_assembly.RAST.CDS.1631

3. Amylomaltase (maltopentaose) (rxn08128_c0), EC 2.4.1.25, 2.4.1.8, 3.2.1.20, 4.2.1.131
   Maltose + Maltopentaose <-> D-Glucose + Maltohexaose  (cytosol)
   Genes: bin4_IDBA_re-assembly_contigs.fa_assembly.RAST.CDS.1631_mRNA and bin4_IDBA_re-assembly_contigs.fa_assembly.RAST.CDS.1631

4. Sucrose 6-phosphate fructohydrolase (rxn02760_c0), EC 3.2.1.26
   H2O + 6-Phosphosucrose <-> D-glucose-6-phosphate + D-Fructose  (cytosol)
   Genes: bin4_IDBA_re-assembly_contigs.fa_assembly.RAST.CDS.905 and bin4_IDBA_re-assembly_contigs.fa_assembly.RAST.CDS.905_mRNA

5. cellobiose glucohydrolase (rxn00222_c0), EC 3.2.1.21, 3.2.1.74
   H2O + CELB -> 2 D-Glucose  (cytosol)
   Genes: bin4_IDBA_re-assembly_contigs.fa_assembly.RAST.CDS.1493 and bin4_IDBA_re-assembly_contigs.fa_assembly.RAST.CDS.1493_mRNA

Genes: bin4_IDBA_re-assembly_contigs.fa_assembly.RAST.CDS.1631_mRNA, bin4_IDBA_re-assembly_contigs.fa_assembly.RAST.CDS.1631, bin4_IDBA_re-assembly_contigs.fa_assembly.RAST.CDS.905, bin4_IDBA_re-assembly_contigs.fa_assembly.RAST.CDS.905_mRNA, bin4_IDBA_re-assembly_contigs.fa_assembly.RAST.CDS.1493, bin4_IDBA_re-assembly_contigs.fa_assembly.RAST.CDS.1493_mRNA